KBase model GCF_001042695.1: Galactose metabolism
Organism: Scardovia inopinata JCM 12537
10 reactions and 9 genes.
The model file names no subsystems; reactions are grouped by the subsystem or pathway that their identifiers have in BiGG, VMH, KEGG or MetaCyc, so a group may be only a fragment of its pathway.

reaction | equation | compartment | EC | gene rule | PMID
rxn00214_c0: UDPglucose 4-epimerase | UDP-glucose <-> UDP-galactose | cytosol | 5.1.3.2 | SCIP_RS02085 | -
rxn00358_c0: UDP-D-galactopyranose furanomutase | UDP-galactose <-> UDP-D-galacto-1,4-furanose | cytosol | 5.4.99.9 | SCIP_RS06005 | -
rxn00355_c0: UTP:alpha-D-galactose-1-phosphate uridylyltransferase | UTP + D-Galactose 1-phosphate <-> PPi + UDP-galactose | cytosol | 2.7.7.10 | SCIP_RS05285 | -
rxn02596_c0: a-galactosidase (stachyose) | H2O + Stachyose -> Galactose + Melitose | cytosol | 3.2.1.22 | SCIP_RS00265 | -
rxn00817_c0: melibiose galactohydrolase | H2O + Melibiose <-> D-Glucose + Galactose | cytosol | 3.2.1.22 | SCIP_RS00265 | -
rxn00808_c0: ATP:D-galactose 1-phosphotransferase | ATP + Galactose <-> ADP + H+ + D-Galactose 1-phosphate | cytosol | 2.7.1.6 | SCIP_RS05280 | -
rxn00818_c0: Raffinose galactohydrolase | H2O + Melitose -> Sucrose + Galactose | cytosol | 3.2.1.22 | SCIP_RS00265 | -
rxn00575_c0: sucrose glucohydrolase | H2O + Sucrose -> D-Glucose + D-Fructose | cytosol | 3.2.1.10, 3.2.1.20, 3.2.1.48 | SCIP_RS07325 and SCIP_RS00290 | -
rxn01737_c0: Raffinose fructohydrolase | H2O + Melitose -> D-Fructose + Melibiose | cytosol | 3.2.1.26 | SCIP_RS01875 and SCIP_RS02175 | -
rxn03838_c0: rxn03838 | H2O + Manninotriose -> Galactose + Melibiose | cytosol | 3.2.1.22 | SCIP_RS00265 | -

Genes: SCIP_RS02085, SCIP_RS07325, SCIP_RS00290, SCIP_RS06005, SCIP_RS00265, SCIP_RS05285, SCIP_RS01875, SCIP_RS02175, SCIP_RS05280